Folate Metabolism in an organism or community that the file does not name
Subsystem of GCF_001718695.1 (allons42/eBiota), a genome-scale metabolic model of an organism or community that the file does not name. It holds 12 reactions and 16 genes.
The model file names no subsystems; reactions are grouped by the subsystem or pathway that their identifiers have in BiGG, VMH, KEGG or MetaCyc, so a group may be only a fragment of its pathway.

1. Dihydrofolate reductase
   7,8-Dihydrofolate + Nicotinamide adenine dinucleotide phosphate ⇌ Nicotinamide adenine dinucleotide phosphate - reduced + Folate  (cytosol)
   Genes: WP_069238949.1

2. Glycolaldehyde dehydrogenase, EC 1.2.1.21
   Glycolaldehyde + H2O + Nicotinamide adenine dinucleotide → Glycolate + 2 H+ + Nicotinamide adenine dinucleotide - reduced  (cytosol)
   Genes: WP_069239638.1

3. 2-amino-4-hydroxy-6-hydroxymethyldihydropteridine diphosphokinase
   ATP + 2 Amino 4 hydroxy 6 hydroxymethyl 7 8 dihydropteridine → AMP + H+ + 2 Amino 4 hydroxy 6 hydroxymethyl 7 8 dihydropteridine diphosphate C7H8N5O8P2  (cytosol)
   Genes: WP_060236161.1

4. Dihydropteroate synthase, EC 2.5.1.15
   4-Aminobenzoate + 2 Amino 4 hydroxy 6 hydroxymethyl 7 8 dihydropteridine diphosphate C7H8N5O8P2 → Dihydropteroate + Diphosphate  (cytosol)
   Genes: WP_069239408.1

5. Aminomethyltransferase, EC 2.1.2.10
   5-Formyltetrahydrofolate + H+ → H2O + 5,10-Methenyltetrahydrofolate  (cytosol)
   Genes: WP_060235087.1

6. Methenyltetrahydrofolate cyclohydrolase, EC 3.5.4.9
   H2O + 5,10-Methenyltetrahydrofolate ⇌ 10-Formyltetrahydrofolate + H+  (cytosol)
   Genes: WP_010091935.1

7. Formyltetrahydrofolate deformylase, EC 3.5.1.10
   10-Formyltetrahydrofolate + H2O → Formate + H+ + 5,6,7,8-Tetrahydrofolate  (cytosol)
   Genes: WP_060236007.1 or WP_069240441.1

8. Glycine Cleavage System, EC 2.1.2.10
   Glycine + Nicotinamide adenine dinucleotide + 5,6,7,8-Tetrahydrofolate → CO2 + 5,10-Methylenetetrahydrofolate + Nicotinamide adenine dinucleotide - reduced + Ammonium  (cytosol)
   Genes: WP_060090746.1 or (WP_059823320.1 and WP_060234710.1) or (WP_060234711.1 and WP_069238644.1) or (WP_010093063.1 and WP_059823320.1 and WP_060234711.1) or (WP_010093063.1 and WP_060234711.1 and WP_069238644.1)

9. Methylenetetrahydrofolate dehydrogenase (NADP), EC 1.5.1.5
   5,10-Methylenetetrahydrofolate + Nicotinamide adenine dinucleotide phosphate ⇌ 5,10-Methenyltetrahydrofolate + Nicotinamide adenine dinucleotide phosphate - reduced  (cytosol)
   Genes: WP_010091935.1

10. Tetrahydrofolate aminomethyltransferase, EC 2.1.2.10
   H2O + 5,10-Methenyltetrahydrofolate → 5-Formyltetrahydrofolate + H+  (cytosol)
   Genes: WP_069239895.1

11. 5 formethyltetrahydrofolate cyclo ligase, EC 6.3.3.2
   5-Formyltetrahydrofolate + ATP → ADP + 5,10-Methenyltetrahydrofolate + Phosphate  (cytosol)
   Genes: WP_060235087.1

12. 5 10 methylenetetrahydrofolatereductase  NADPH, EC 1.5.1.20
   2 H+ + 5,10-Methylenetetrahydrofolate + Nicotinamide adenine dinucleotide phosphate - reduced → 5-Methyltetrahydrofolate + Nicotinamide adenine dinucleotide phosphate  (cytosol)
   Genes: WP_010092999.1